Citrate cycle (TCA cycle) in Microbacterium testaceum StLB037
Subsystem of KBase model GCF_000202635.1, a genome-scale metabolic model of Microbacterium testaceum StLB037. It holds 7 reactions and 8 genes.
The model file names no subsystems; reactions are grouped by the subsystem or pathway that their identifiers have in BiGG, VMH, KEGG or MetaCyc, so a group may be only a fragment of its pathway.

1. Succinate:CoA ligase (ADP-forming), EC 6.2.1.5
   ATP + CoA + Succinate <=> ADP + Phosphate + Succinyl-CoA  (cytosol)
   Genes: MTES_RS03520 and MTES_RS03515

2. (S)-malate hydro-lyase (fumarate-forming), EC 4.2.1.2
   L-Malate <=> H2O + Fumarate  (cytosol)
   Genes: MTES_RS14875

3. Isocitrate:NADP+ oxidoreductase (decarboxylating), EC 1.1.1.42
   NADP + Isocitrate <=> NADPH + H+ + Oxalosuccinate  (cytosol)
   Genes: MTES_RS03365

4. oxalosuccinate carboxy-lyase (2-oxoglutarate-forming), EC 1.1.1.42, 4.1.1.-
   H+ + Oxalosuccinate => CO2 + 2-Oxoglutarate  (cytosol)
   Genes: MTES_RS03365

5. isocitrate hydro-lyase (cis-aconitate-forming), EC 4.2.1.3
   Isocitrate <=> H2O + cis-Aconitate  (cytosol)
   Genes: MTES_RS17225

6. citrate hydro-lyase (cis-aconitate-forming), EC 4.2.1.3, 4.2.1.4
   Citrate <=> H2O + cis-Aconitate  (cytosol)
   Genes: MTES_RS17225

7. acetyl-CoA:oxaloacetate C-acetyltransferase (thioester-hydrolysing), EC 2.3.3.1, 2.3.3.16, 2.3.3.3
   H2O + Acetyl-CoA + Oxaloacetate => CoA + H+ + Citrate  (cytosol)
   Genes: MTES_RS06805 and MTES_RS06810 and MTES_RS15275

Genes: MTES_RS03365, MTES_RS03520, MTES_RS03515, MTES_RS14875, MTES_RS17225, MTES_RS06805, MTES_RS06810, MTES_RS15275